Terpenoid backbone biosynthesis in Ruminococcaceae nov ERR1203965
Subsystem of AGORA2 Ruminococcaceae nov ERR1203965, a genome-scale metabolic model of Ruminococcaceae nov ERR1203965, version 2.01. It holds 11 reactions and 7 genes.

1. 1-deoxy-D-xylulose 5-phosphate synthase, EC 4.1.3.37
   Glyceraldehyde 3-phosphate + H+ + Pyruvate -> CO2 + 1-deoxy-D-xylulose 5-phosphate  (cytosol)
   Genes: ERR1203965.contigs.RAST.CDS.1420

2. 1-deoxy-D-xylulose reductoisomerase, reversible, EC 1.1.1.267
   1-deoxy-D-xylulose 5-phosphate + H+ + NADPH <-> 2-C-methyl-D-erythritol 4-phosphate + NADP+  (cytosol)
   Genes: ERR1203965.contigs.RAST.CDS.1399

3. 2-C-methyl-D-erythritol 4-phosphate cytidylyltransferase, EC 2.7.7.60
   2-C-methyl-D-erythritol 4-phosphate + CTP + H+ -> 4-(cytidine 5-diphospho)-2-C-methyl-D-erythritol + Diphosphate  (cytosol)
   Genes: ERR1203965.contigs.RAST.CDS.3554

4. 4-(cytidine 5-diphospho)-2-C-methyl-D-erythritol kinase, EC 2.7.1.148
   4-(cytidine 5-diphospho)-2-C-methyl-D-erythritol + ATP -> 2-phospho-4-(cytidine 5-diphospho)-2-C-methyl-D-erythritol + ADP + H+  (cytosol)
   Genes: ERR1203965.contigs.RAST.CDS.3025

5. 2-C-methyl-D-erythritol 2,4-cyclodiphosphate synthase, EC 4.6.1.12
   2-phospho-4-(cytidine 5-diphospho)-2-C-methyl-D-erythritol -> 2-C-methyl-D-erythritol 2,4-cyclodiphosphate + CMP  (cytosol)
   Genes: ERR1203965.contigs.RAST.CDS.3553

6. 2C-methyl-D-erythritol 2,4 cyclodiphosphate dehydratase, EC 1.17.7.1
   2-C-methyl-D-erythritol 2,4-cyclodiphosphate + NADH -> 1-hydroxy-2-methyl-2-(E)-butenyl 4-diphosphate + H2O + NAD+  (cytosol)
   Genes: ERR1203965.contigs.RAST.CDS.1397

7. 1-hydroxy-2-methyl-2-(E)-butenyl 4-diphosphate reductase (dmpp), EC 1.17.1.2
   1-hydroxy-2-methyl-2-(E)-butenyl 4-diphosphate + H+ + NADH -> Dimethylallyl diphosphate + H2O + NAD+  (cytosol)

8. geranylgeranyltranstransferase, EC 2.5.1.81
   2-trans,6-trans,10-trans-geranylgeranyl diphosphate(3-) + Isopentenyl diphosphate -> all-trans-Pentaprenyl diphosphate + Diphosphate  (cytosol)
   Genes: ERR1203965.contigs.RAST.CDS.2268

9. trans-pentaprenyltranstransferase, EC 2.5.1.90
   Isopentenyl diphosphate + all-trans-Pentaprenyl diphosphate -> all-trans-Hexaprenyl diphosphate + Diphosphate  (cytosol)
   Genes: ERR1203965.contigs.RAST.CDS.2268

10. trans-hexaprenyltranstransferase, EC 2.5.1.30
   all-trans-Hexaprenyl diphosphate + Isopentenyl diphosphate -> all-trans-Heptaprenyl diphosphate + Diphosphate  (cytosol)
   Genes: unknown gene and ERR1203965.contigs.RAST.CDS.2268

11. all-trans-Heptaprenyltransferase, EC 2.5.1.90
   all-trans-Heptaprenyl diphosphate + Isopentenyl diphosphate -> all-trans-Octaprenyl diphosphate + Diphosphate  (cytosol)